One subsystem of Negativibacillus_faecipullorum_corn_gapFilled_adapted (ParkinsonLab/Chicken_microbiome), a genome-scale metabolic model of an organism or community that the file does not name: 3 reactions and 3 genes.

1. orotidine-5'-phosphate carboxy-lyase (UMP-forming), EC 4.1.1.23
   H+ + Orotidylic acid → UMP + CO2  (cytosol)
   Genes: k141_360_3500_4381
   KEGG R00965; MetaNetX MNXR102190

2. (S)-dihydroorotate:NAD+ oxidoreductase, EC 1.3.1.14
   NAD + S-Dihydroorotate → H+ + NADH + Orotate  (cytosol)
   Genes: k141_1598_1864_965
   KEGG R01869; MetaNetX MNXR97424

3. (S)-Dihydroorotate amidohydrolase, EC 3.5.2.3
   H2O + S-Dihydroorotate ⇌ H+ + N-Carbamoyl-L-aspartate  (cytosol)
   Genes: k141_360_2183_3457
   KEGG R01993; MetaNetX MNXR97428

Genes: k141_360_3500_4381, k141_1598_1864_965, k141_360_2183_3457

Subsystem: UMP biosynthesis III